Phosphatidylethanolamine Biosynthesis PE(18:0/22:1(13Z)) (SMP0015221, PW016093)

Organism: Homo sapiens
Category: Metabolite Pathway / Metabolic

Steps
1. PC(18:0/22:1(13Z)) + L-Serine => PS(18:0/22:1(13Z)) + Choline; enzyme: Phosphatidylserine synthase 1 (PTDSS1); EC 2.7.8.-
2. PS(18:0/22:1(13Z)) => PE(18:0/22:1(13Z)) + Carbon dioxide; enzyme: Phosphatidylserine decarboxylase proenzyme (PISD)
3. Ethanolamine + Adenosine triphosphate => Adenosine diphosphate + Hydrogen Ion + O-Phosphoethanolamine; enzyme: Choline kinase alpha (CHKA); EC 2.7.1.82
4. Cytidine triphosphate + O-Phosphoethanolamine => CDP-Ethanolamine + Pyrophosphate; enzyme: Ethanolamine-phosphate cytidylyltransferase (PCYT2); EC 2.7.7.14
5. DG(18:0/22:1(13Z)/0:0) + CDP-Ethanolamine => Cytidine monophosphate + PE(18:0/22:1(13Z)); enzyme: Choline/ethanolaminephosphotransferase 1 (CEPT1)

Linked pathways
Phosphatidylcholine Biosynthesis via PC(18:0/22:1(13Z))

Proteins
Phosphatidylserine synthase 1 (PTDSS1, P48651); Phosphatidylserine decarboxylase proenzyme (PISD, Q9UG56); Ethanolamine-phosphate cytidylyltransferase (PCYT2, Q99447); Choline/ethanolaminephosphotransferase 1 (CEPT1, Q9Y6K0); Choline kinase alpha (CHKA, P35790)

Metabolites
Adenosine diphosphate; Adenosine triphosphate; CDP-Ethanolamine; Carbon dioxide; Choline; Cytidine monophosphate; Cytidine triphosphate; DG(18:0/22:1(13Z)/0:0); Ethanolamine; Hydrogen Ion; L-Serine; O-Phosphoethanolamine; PC(18:0/22:1(13Z)); PE(18:0/22:1(13Z)); PS(18:0/22:1(13Z)); Pyrophosphate

Summary
Phosphatidylethanolamines (PE) are a class of phospholipids that incorporate a phosphoric acid headgroup into a diacylglycerol backbone. They are the second most abundant phospholipid in eukaryotic cell membranes, and contrary to phosphatidylcholine, it is concentrated with phosphatidylserine in the cell membrane's inner leaflet. In Homo sapiens, there exist two phosphatidylethanolamine biosynthesis pathways. In the visualization, all enzymes that are dark green in colour are membrane-localized. The first pathway synthesizes phosphatidylethanolamine from ethanolamine via the Kennedy pathway. First, the cytosol-localized enzyme choline/ethanolamine kinase catalyzes the conversion of choline into phosphocholine. Second, choline-phosphate cytidylyltransferase, localized to the endoplasmic reticulum membrane, catalyzes the conversion of phosphocholine to CDP-choline. Last, choline/ethanolaminephosphotransferase catalyzes phosphatidylcholine biosynthesis from CDP-choline. It requires either magnesium or manganese ions as cofactors. Phosphatidylethanolamine is also synthesized from phosphatidylserine at the mitochondrial inner membrane by phosphatidylserine decarboxylase. Phosphatidylserine, itself, is synthesized using a base-exchange reaction with phosphatidylcholine. This reaction is catalyzed by phosphatidylserine synthase which is located in the endoplasmic reticulum membrane.

References
PMID 22791820, PMID 10893425, PMID 19915674, PMID 1618328, PMID 16554811, PMID 15489334, PMID 9083101, PMID 14702039